De Novo Triacylglycerol Biosynthesis TG(22:1(13Z)/24:0/22:4(7Z,10Z,13Z,16Z)) (SMP0023489, PW024364)

Organism: Homo sapiens
Category: Metabolic

Summary:
A triglyceride (TG, triacylglycerol, TAG, or triacylglyceride) is an ester derived from glycerol and three fatty acids. Triglycerides are the main constituents of body fat in humans and other animals, as well as vegetable fat. They are also present in the blood to enable the bidirectional transference of adipose fat and blood glucose from the liver, and are a major component of human skin oils. (Wikipedia) De novo biosynthesis of triglycerides is also known as the phosphatidic acid pathway, and it is mainly associated with the liver and adipose tissue. All membrane-localized enzymes are coloured dark green in the image. First, dihydroxyacetone phosphate (or glycerone phosphate) from glycolysis is used by the cytosolic enzyme glycerol-3-phosphate dehydrogenase [NAD(+)] to synthesize sn-glycerol 3-phosphate. Second, the mitochondrial outer membrane enzyme glycerol-3-phosphate acyltransferase esterifies an acyl-group to the sn-1 position of sn-glycerol 3-phosphate to form 1-acyl-sn-glycerol 3-phosphate (lysophosphatidic acid or LPA). The next three steps are localized to the endoplasmic reticulum membrane. The enzyme 1-acyl-sn-glycerol-3-phosphate acyltransferase converts LPA into phosphatidic acid (1,2-diacyl-sn-glycerol 3-phosphate) by esterifying an acyl-group to the sn-2 position of the glycerol backbone. Next, magnesium-dependent phosphatidate phosphatase catalyzes the conversion of phosphatidic acid into diacylglycerol. Last, the enzyme diacylglycerol O-acyltransferase synthesizes triacylglycerol from diacylglycerol and a fatty acyl-CoA.

Reactions:
1. NADH + Dihydroxyacetone phosphate + Hydrogen Ion => NAD + Glycerol 3-phosphate; enzyme: Glycerol-3-phosphate dehydrogenase [NAD(+)], cytoplasmic (GPD1)
2. Glycerol 3-phosphate + Erucoyl-CoA => Coenzyme A + LPA(22:1(13Z)/0:0); enzyme: Glycerol-3-phosphate acyltransferase 1, mitochondrial (GPAM)
3. LPA(22:1(13Z)/0:0) + Tetracosanoyl-CoA => Coenzyme A + PA(22:1(13Z)/24:0); enzyme: 1-acyl-sn-glycerol-3-phosphate acyltransferase alpha (AGPAT1)
4. Water + PA(22:1(13Z)/24:0) => DG(22:1(13Z)/24:0/0:0) + Phosphate; enzyme: Phosphatidate phosphatase LPIN1 (LPIN1)
5. DG(22:1(13Z)/24:0/0:0) + Adrenoyl-CoA => Coenzyme A + TG(22:1(13Z)/24:0/22:4(7Z,10Z,13Z,16Z)); enzyme: Diacylglycerol O-acyltransferase 1 (DGAT1)

Linked pathways:
Glycolysis via Dihydroxyacetone phosphate

Proteins:
Glycerol-3-phosphate acyltransferase 1, mitochondrial (GPAM, Q9HCL2); Glycerol-3-phosphate dehydrogenase [NAD(+)], cytoplasmic (GPD1, P21695); 1-acyl-sn-glycerol-3-phosphate acyltransferase alpha (AGPAT1, Q99943); Diacylglycerol O-acyltransferase 1 (DGAT1, O75907); Phosphatidate phosphatase LPIN1 (LPIN1, Q14693)

Metabolites:
Adrenoyl-CoA; Coenzyme A; DG(22:1(13Z)/24:0/0:0); Dihydroxyacetone phosphate; Erucoyl-CoA; Glycerol 3-phosphate; Hydrogen Ion; LPA(22:1(13Z)/0:0); NAD; NADH; PA(22:1(13Z)/24:0); Phosphate; TG(22:1(13Z)/24:0/22:4(7Z,10Z,13Z,16Z)); Tetracosanoyl-CoA; Water

References:
PMID 18238778, PMID 21873652, PMID 16214399, PMID 8944226, PMID 24549054, PMID 7772607, PMID 14702039, PMID 17974005